One subsystem of AGORA2 Enterococcus faecium UAA1023, a genome-scale metabolic model of Enterococcus faecium UAA1023, version 2.01: 157 reactions and 191 genes (part 2 of 2).

77. Glycyl-L-proline transport via ABC system
   ATP [cytosol] + Glycylproline [extracellular space] + H2O [cytosol] → ADP [cytosol] + Glycylproline [cytosol] + H+ [cytosol] + phosphate [cytosol]
   Genes: (U9U_RS05405 or U9U_RS04400) or (U9U_RS04410 or U9U_RS05415) or (U9U_RS05410 or U9U_RS04395) or (U9U_RS04415 or U9U_RS05430)
   MetaNetX MNXR27780

78. Glycyl-L-tyrosine transport via ABC system
   ATP [cytosol] + Glycyl-L-tyrosine [extracellular space] + H2O [cytosol] → ADP [cytosol] + Glycyl-L-tyrosine [cytosol] + H+ [cytosol] + phosphate [cytosol]
   Genes: (U9U_RS04400 or U9U_RS05405) or (U9U_RS05415 or U9U_RS04410) or (U9U_RS04395 or U9U_RS05410) or (U9U_RS05430 or U9U_RS04415)
   MetaNetX MNXR29611

79. Glycine Reversible Transport via Proton Symport
   Glycine [extracellular space] + H+ [extracellular space] ⇌ Glycine [cytosol] + H+ [cytosol]
   Genes: 1158549.3.1563_7.peg or 1158549.3.192_7.peg or 1158549.3.939_7.peg
   MetaNetX MNXR100368

80. H2O Transport via Diffusion
   H2O [extracellular space] ⇌ H2O [cytosol]
   MetaNetX MNXR98641

81. Heme transport via ABC system, EC 3.6.3.41
   ATP [cytosol] + H2O [cytosol] + Protoheme [extracellular space] → ADP [cytosol] + H+ [cytosol] + Protoheme [cytosol] + phosphate [cytosol]
   MetaNetX MNXR76153

82. Mercury (Hg+2) ABC transporter
   ATP [cytosol] + H2O [cytosol] + Hg2+ [cytosol] → ADP [cytosol] + H+ [cytosol] + Hg2+ [extracellular space] + phosphate [cytosol]
   Genes: U9U_RS11780 or U9U_RS14035 or U9U_RS08575 or U9U_RS08625 or U9U_RS14030 or U9U_RS08740 or U9U_RS16890 or U9U_RS14005
   MetaNetX MNXR2956

83. Transport of L-Histidine by Y+ Transporter
   L-histidine [cytosol] ⇌ L-histidine [extracellular space]
   Genes: 1158549.3.1422_16.peg

84. Hydroxymethylpyrimidine transport via ABC
   4-Amino-5-hydroxymethyl-2-methylpyrimidine [extracellular space] + ATP [cytosol] + H2O [cytosol] → 4-Amino-5-hydroxymethyl-2-methylpyrimidine [cytosol] + ADP [cytosol] + H+ [cytosol] + phosphate [cytosol]
   Genes: 1158549.3.2277.peg

85. Hypoxanthine Transport
   Hypoxanthine [extracellular space] ⇌ Hypoxanthine [cytosol]
   Genes: U9U_RS11815 or U9U_RS09815
   MetaNetX MNXR100749

86. L-isoleucine reversible transport via proton symport
   H+ [extracellular space] + L-isoleucine [extracellular space] ⇌ H+ [cytosol] + L-isoleucine [cytosol]
   Genes: U9U_RS13750 or U9U_RS04645
   MetaNetX MNXR3095

87. Transport of L-Isoleucine  via Sodium Symport
   L-isoleucine [extracellular space] + Sodium [extracellular space] → L-isoleucine [cytosol] + Sodium [cytosol]
   Genes: 1158549.3.190_27.peg
   MetaNetX MNXR100823

88. Lactulose transport via proton symport
   H+ [extracellular space] + Lactulose [extracellular space] ⇌ H+ [cytosol] + Lactulose [cytosol]

89. Lactose transport via PEP:Pyr PTS, EC 2.8.3.1
   Lactose [extracellular space] + Phosphoenolpyruvate [cytosol] → Lactose 6-phosphate [cytosol] + Pyruvate [cytosol]
   Genes: U9U_RS03960 or U9U_RS03955 or U9U_RS03960
   MetaNetX MNXR3198

90. L-leucine reversible transport via proton symport
   H+ [extracellular space] + L-leucine [extracellular space] ⇌ H+ [cytosol] + L-leucine [cytosol]
   Genes: U9U_RS04645 or U9U_RS13750
   MetaNetX MNXR3223

91. Transport of L-Leucine via Sodium Symport
   L-leucine [extracellular space] + Sodium [extracellular space] → L-leucine [cytosol] + Sodium [cytosol]
   Genes: 1158549.3.190_27.peg
   MetaNetX MNXR101056

92. L-lysine reversible transport via proton symport
   H+ [extracellular space] + L-lysine [extracellular space] ⇌ H+ [cytosol] + L-lysine [cytosol]
   Genes: 1158549.3.193_25.peg or 1158549.3.194_23_24.peg or 1158549.3.194_23_24.peg
   MetaNetX MNXR3355

93. L-Lactate Reversible Transport via Proton Symport
   H+ [extracellular space] + L-lactate [extracellular space] ⇌ H+ [cytosol] + L-lactate [cytosol]
   MetaNetX MNXR101277

94. maltohexaose transport via ABC system
   ATP [cytosol] + H2O [cytosol] + Maltohexaose [extracellular space] → ADP [cytosol] + H+ [cytosol] + Maltohexaose [cytosol] + phosphate [cytosol]
   Genes: (U9U_RS18985 or U9U_RS18990 or U9U_RS16010) or (U9U_RS05765 or U9U_RS16015) or U9U_RS16005
   MetaNetX MNXR55687

95. Maltotriose transport via ABC system, EC 3.6.3
   ATP [cytosol] + H2O [cytosol] + maltotriose [extracellular space] → ADP [cytosol] + H+ [cytosol] + maltotriose [cytosol] + phosphate [cytosol]
   Genes: (U9U_RS16010 or U9U_RS18990 or U9U_RS18985) and unknown gene and (U9U_RS05765 or U9U_RS16015) and U9U_RS16005
   MetaNetX MNXR55689

96. maltose transport via ABC system, EC 3.6.3.19
   ATP [cytosol] + H2O [cytosol] + Maltose [extracellular space] → ADP [cytosol] + H+ [cytosol] + Maltose [cytosol] + phosphate [cytosol]
   Genes: (U9U_RS07525 and U9U_RS07530 and U9U_RS07520) or U9U_RS05355 or (U9U_RS16005 and (U9U_RS18990 or U9U_RS16010 or U9U_RS18985) and (U9U_RS16015 or U9U_RS05765))
   MetaNetX MNXR3403

97. maltose transport via PEP:Pyr PTS
   Maltose [extracellular space] + Phosphoenolpyruvate [cytosol] → Maltose 6-phosphate [cytosol] + Pyruvate [cytosol]
   Genes: (U9U_RS10025 or U9U_RS08400) and unknown gene and (U9U_RS08400 or U9U_RS10025) and U9U_RS11640
   MetaNetX MNXR3404

98. mannotriose transport via ABC transporter
   ATP [cytosol] + H2O [cytosol] + mannotriose (beta-1,4) [extracellular space] → ADP [cytosol] + H+ [cytosol] + mannotriose (beta-1,4) [cytosol] + phosphate [cytosol]

99. mannose transport via ABC transporter
   ATP [cytosol] + H2O [cytosol] + D-Mannose [extracellular space] → ADP [cytosol] + H+ [cytosol] + D-Mannose [cytosol] + phosphate [cytosol]

100. D-mannose transport via PEP:Pyr PTS
   D-Mannose [extracellular space] + Phosphoenolpyruvate [cytosol] → D-Mannose 6-phosphate [cytosol] + Pyruvate [cytosol]
   Genes: (U9U_RS05305 or U9U_RS09460 or U9U_RS11095 or U9U_RS09345) or (unknown gene and (U9U_RS09465 or U9U_RS05320 or U9U_RS09330 or U9U_RS11085) and (U9U_RS11090 or U9U_RS05310 or U9U_RS09340) and (U9U_RS05315 or U9U_RS11080 or U9U_RS09450 or U9U_RS11085 or U9U_RS09335) and U9U_RS11640)
   MetaNetX MNXR3429

101. L-methionyl-L-alanine transport via ABC system
   ATP [cytosol] + H2O [cytosol] + L-methionyl-L-alanine [extracellular space] → ADP [cytosol] + H+ [cytosol] + L-methionyl-L-alanine [cytosol] + phosphate [cytosol]
   Genes: (U9U_RS05405 or U9U_RS04400) or (U9U_RS04410 or U9U_RS05415) or (U9U_RS05410 or U9U_RS04395) or (U9U_RS05430 or U9U_RS04415)
   MetaNetX MNXR79907

102. D-methionine transport via ABC system
   ATP [cytosol] + H2O [cytosol] + D-Methionine [extracellular space] → ADP [cytosol] + H+ [cytosol] + D-Methionine [cytosol] + phosphate [cytosol]
   Genes: (U9U_RS12660 or U9U_RS12305) and (U9U_RS12665 or U9U_RS12310) and unknown gene
   MetaNetX MNXR3489

103. L-methionine S-oxide transport via ABC system
   ATP [cytosol] + H2O [cytosol] + L-Methionine Sulfoxide [extracellular space] → ADP [cytosol] + H+ [cytosol] + L-Methionine Sulfoxide [cytosol] + phosphate [cytosol]
   Genes: unknown gene and (U9U_RS12310 or U9U_RS12665) and (U9U_RS12305 or U9U_RS12660)
   MetaNetX MNXR3496

104. L-methionine R-oxide transport via ABC system
   ATP [cytosol] + H2O [cytosol] + L-methionine-R-sulfoxide [extracellular space] → ADP [cytosol] + H+ [cytosol] + L-methionine-R-sulfoxide [cytosol] + phosphate [cytosol]
   Genes: unknown gene and (U9U_RS12310 or U9U_RS12665) and (U9U_RS12305 or U9U_RS12660)
   MetaNetX MNXR27805

105. L-methionine transport via ABC system
   ATP [cytosol] + H2O [cytosol] + L-methionine [extracellular space] → ADP [cytosol] + H+ [cytosol] + L-methionine [cytosol] + phosphate [cytosol]
   Genes: 1158549.3.1481_23.peg or 1158549.3.1482_24.peg or 1158549.3.1483_25.peg or 1158549.3.1557_23.peg or 1158549.3.1558_24.peg or 1158549.3.1559_25.peg or 1158549.3.308_23.peg
   MetaNetX MNXR3503

106. Menaquinone Secretion/ Uptake (Menaquinone 8)
   Menaquinone 8 [cytosol] ⇌ Menaquinone 8 [extracellular space]

107. mannitol transport via PEP:Pyr PTS
   D-Mannitol [extracellular space] + Phosphoenolpyruvate [cytosol] → D-Mannitol 1-phosphate [cytosol] + Pyruvate [cytosol]
   Genes: unknown gene and U9U_RS11640 and (U9U_RS05610 or U9U_RS05630 or U9U_RS09755) and (U9U_RS05615 or U9U_RS05640) and (U9U_RS05615 or U9U_RS05640)
   MetaNetX MNXR38088

108. manganese transport via ABC system, EC 3.6.3.35
   ATP [cytosol] + H2O [cytosol] + Mn2+ [extracellular space] → ADP [cytosol] + H+ [cytosol] + Mn2+ [cytosol] + phosphate [cytosol]
   Genes: unknown gene and U9U_RS12025 and U9U_RS12030 and U9U_RS12035
   MetaNetX MNXR19986

109. manganese transport in via proton symport
   H+ [extracellular space] + Mn2+ [extracellular space] → H+ [cytosol] + Mn2+ [cytosol]
   Genes: U9U_RS13670
   MetaNetX MNXR69476

110. Menaquinone 7 secretion
   Menaquinone 7 [cytosol] → Menaquinone 7 [extracellular space]

111. Nicotinic acid transport in via ABC transporter
   ATP [cytosol] + H2O [cytosol] + Nicotinate [extracellular space] → ADP [cytosol] + H+ [cytosol] + Nicotinate [cytosol] + phosphate [cytosol]
   Genes: 1158549.3.2721.peg

112. Sodium Proton Antiporter (H:Na Is 1:1)
   H+ [extracellular space] + Sodium [cytosol] ⇌ H+ [cytosol] + Sodium [extracellular space]
   Genes: (U9U_RS15925 or U9U_RS17535) or (unknown gene and (U9U_RS15925 or U9U_RS17535))
   MetaNetX MNXR101803

113. Transport of Ammonium ion, EC 3.2.1.18
   Ammonium [extracellular space] ⇌ Ammonium [cytosol]
   MetaNetX MNXR82602

114. O2 transport in via diffusion
   O2 [extracellular space] → O2 [cytosol]

115. Lead (Pb+2) ABC transporter
   ATP [cytosol] + H2O [cytosol] + Lead [cytosol] → ADP [cytosol] + H+ [cytosol] + Lead [extracellular space] + phosphate [cytosol]
   Genes: U9U_RS11780 or U9U_RS08575 or U9U_RS14035 or U9U_RS08625 or U9U_RS14005 or U9U_RS08740 or U9U_RS16890 or U9U_RS14030
   MetaNetX MNXR94339

116. phosphate transport via ABC system, EC 3.6.3.27
   ATP [cytosol] + H2O [cytosol] + phosphate [extracellular space] → ADP [cytosol] + H+ [cytosol] + 2 phosphate [cytosol]
   Genes: (U9U_RS13540 or U9U_RS13535) and U9U_RS13530 and U9U_RS13525 and (U9U_RS14095 or U9U_RS13520)
   MetaNetX MNXR4293

117. Pantothenate transport via ECF transporter
   ATP [cytosol] + H2O [cytosol] + (R)-Pantothenate [extracellular space] → ADP [cytosol] + H+ [cytosol] + phosphate [cytosol] + (R)-Pantothenate [cytosol]
   Genes: 1158549.3.1605.peg or 1158549.3.2341.peg

118. L-proline transport via ABC system
   ATP [cytosol] + H2O [cytosol] + L-proline [extracellular space] → ADP [cytosol] + H+ [cytosol] + phosphate [cytosol] + L-proline [cytosol]
   Genes: U9U_RS17330 or U9U_RS17335
   MetaNetX MNXR4453

119. Putrescine-ABC transport, EC 3.6.3.31
   ATP [cytosol] + H2O [cytosol] + Putrescine [extracellular space] → ADP [cytosol] + H+ [cytosol] + phosphate [cytosol] + Putrescine [cytosol]
   Genes: U9U_RS12925 and U9U_RS12930 and unknown gene and U9U_RS12935 and U9U_RS12920 and unknown genes
   MetaNetX MNXR29076

120. Ubiquinone-8 uptake via ABC transporter
   ATP [cytosol] + H2O [cytosol] + Ubiquinone-8 [extracellular space] → ADP [cytosol] + H+ [cytosol] + phosphate [cytosol] + Ubiquinone-8 [cytosol]

121. riboflavin transport in via proton symport reversible
   H+ [extracellular space] + Riboflavin [extracellular space] ⇌ H+ [cytosol] + Riboflavin [cytosol]
   Genes: U9U_RS17635
   MetaNetX MNXR4624

122. Riboflavin Transport (ATP Dependent)
   ATP [cytosol] + H2O [cytosol] + Riboflavin [extracellular space] → ADP [cytosol] + H+ [cytosol] + phosphate [cytosol] + Riboflavin [cytosol]
   Genes: 1158549.3.2585.peg
   MetaNetX MNXR104031

123. salicin transport via PEP:Pyr PTS
   Phosphoenolpyruvate [cytosol] + Salicin [extracellular space] → Pyruvate [cytosol] + Salicin 6-phosphate [cytosol]
   Genes: unknown gene and (U9U_RS12505 or U9U_RS12390 or U9U_RS09835 or U9U_RS10360 or U9U_RS12500) and (U9U_RS12390 or U9U_RS12505 or U9U_RS09835 or U9U_RS10360 or U9U_RS12500) and (U9U_RS12500 or U9U_RS10360 or U9U_RS09835 or U9U_RS12390 or U9U_RS12505) and U9U_RS11640
   MetaNetX MNXR55898

124. D sorbitol transport via PEPPyr PTS
   Phosphoenolpyruvate [cytosol] + D-glucitol [extracellular space] → Pyruvate [cytosol] + D-Sorbitol 6-phosphate [cytosol]
   Genes: U9U_RS15615 and unknown gene and U9U_RS11640 and (U9U_RS15625 or U9U_RS05695) and unknown gene
   MetaNetX MNXR4785

125. L-serine reversible transport via proton symport
   H+ [extracellular space] + L-serine [extracellular space] ⇌ H+ [cytosol] + L-serine [cytosol]
   Genes: U9U_RS04655 or U9U_RS09685
   MetaNetX MNXR104352

126. Siroheme transport via ABC system
   ATP [cytosol] + H2O [cytosol] + Siroheme [extracellular space] → ADP [cytosol] + H+ [cytosol] + phosphate [cytosol] + Siroheme [cytosol]

127. sulfate transport in via proton symport
   H+ [extracellular space] + sulfate [extracellular space] ⇌ H+ [cytosol] + sulfate [cytosol]
   Genes: U9U_RS10765
   MetaNetX MNXR4870

128. spermidine transport via ABC system, EC 3.6.3.31
   ATP [cytosol] + H2O [cytosol] + Spermidine [extracellular space] → ADP [cytosol] + H+ [cytosol] + phosphate [cytosol] + Spermidine [cytosol]
   Genes: U9U_RS12925 and U9U_RS12930 and unknown gene and U9U_RS12935 and unknown genes and U9U_RS12920
   MetaNetX MNXR29075

129. succinate transport via proton symport
   H+ [extracellular space] + Succinate [extracellular space] ⇌ H+ [cytosol] + Succinate [cytosol]
   MetaNetX MNXR4949

130. sucrose transport via PEP:Pyr PTS, EC 2.7.1.69
   Phosphoenolpyruvate [cytosol] + Sucrose [extracellular space] → Pyruvate [cytosol] + Sucrose 6-phosphate [cytosol]
   Genes: unknown gene and (U9U_RS12725 or U9U_RS09185) and (U9U_RS09185 or U9U_RS12725) and U9U_RS11640
   MetaNetX MNXR4963

131. thiamine transport via ABC system
   ATP [cytosol] + H2O [cytosol] + Thiamin [extracellular space] → ADP [cytosol] + H+ [cytosol] + phosphate [cytosol] + Thiamin [cytosol]
   Genes: 1158549.3.2517_25.peg or 1158549.3.2518_23.peg or 1158549.3.2519_24.peg
   MetaNetX MNXR5051

132. L-threonine reversible transport via proton symport
   H+ [extracellular space] + L-threonine [extracellular space] ⇌ H+ [cytosol] + L-threonine [cytosol]
   MetaNetX MNXR5067

133. trehalose transport via PEP:Pyr PTS, EC 2.7.1.69
   Phosphoenolpyruvate [cytosol] + Trehalose [extracellular space] → Pyruvate [cytosol] + alpha,alpha-Trehalose 6-phosphate [cytosol]
   Genes: U9U_RS04605 and unknown gene and U9U_RS04605 and U9U_RS11640
   MetaNetX MNXR5126

134. L-tryptophan reversible transport via proton symport
   H+ [extracellular space] + L-tryptophan [extracellular space] ⇌ H+ [cytosol] + L-tryptophan [cytosol]
   MetaNetX MNXR5145

135. Tyramine transport in via proton symport reversible
   H+ [extracellular space] + Tyramine [extracellular space] ⇌ H+ [cytosol] + Tyramine [cytosol]

136. L-tyrosine reversible transport via proton symport
   H+ [extracellular space] + L-tyrosine [extracellular space] ⇌ H+ [cytosol] + L-tyrosine [cytosol]
   Genes: 1158549.3.1004.peg or 1158549.3.938.peg
   MetaNetX MNXR5180

137. uracil transport in via proton symport
   H+ [extracellular space] + uracil [extracellular space] → H+ [cytosol] + uracil [cytosol]
   Genes: U9U_RS16405

138. L-valine reversible transport via proton symport
   H+ [extracellular space] + L-valine [extracellular space] ⇌ H+ [cytosol] + L-valine [cytosol]
   Genes: U9U_RS04645 or U9U_RS13750
   MetaNetX MNXR5323

139. L-Valine Transport in via Sodium Symport
   Sodium [extracellular space] + L-valine [extracellular space] → Sodium [cytosol] + L-valine [cytosol]
   Genes: 1158549.3.190_27.peg
   MetaNetX MNXR105189

140. xanthine transport in via proton symport
   H+ [extracellular space] + Xanthine [extracellular space] → H+ [cytosol] + Xanthine [cytosol]
   Genes: 1158549.3.2484.peg

141. D-Xylose Reversible Transport
   aldehydo-D-xylose [extracellular space] ⇌ aldehydo-D-xylose [cytosol]
   Genes: U9U_RS05740
   MetaNetX MNXR105270

142. Major Facilitator(MFS) TCDB:2.A.1.14.6
   Chloride [extracellular space] ⇌ Chloride [cytosol]
   Genes: U9U_RS13935
   MetaNetX MNXR1218

143. 7-Aminoclonazepam transport, reversible, hypothetical reaction
   7-Aminoclonazepam [extracellular space] ⇌ 7-Aminoclonazepam [cytosol]

144. 7-Amino Nitrozepam transport, reversible, hypothetical reaction
   7-Amino Nitrozepam [extracellular space] ⇌ 7-Amino Nitrozepam [cytosol]

145. Chloramphenicol transport, reversible, hypothetical reaction
   Chloramphenicol [extracellular space] ⇌ Chloramphenicol [cytosol]

146. Clonazepam transport, reversible, hypothetical reaction
   Clonazepam [extracellular space] ⇌ Clonazepam [cytosol]

147. Transport of 1,4-Dihydroxy-2-naphthoate, hypothetical reaction
   1,4-Dihydroxy-2-naphthoate [extracellular space] ⇌ 1,4-Dihydroxy-2-naphthoate [cytosol]

148. Nitrosochloramphenicol transport, reversible, hypothetical reaction
   Nitrosochloramphenicol [extracellular space] ⇌ Nitrosochloramphenicol [cytosol]

149. Nitrazepam transport, reversible, hypothetical reaction
   Nitrazepam, Benzalin, Neozepam [extracellular space] ⇌ Nitrazepam, Benzalin, Neozepam [cytosol]

150. Copper transport via ABC system, EC 3.6.3.4
   ATP [cytosol] + Cu2+ [extracellular space] + H2O [cytosol] → ADP [cytosol] + Cu2+ [cytosol] + H+ [cytosol] + phosphate [cytosol]
   Genes: U9U_RS11780 or U9U_RS08760 or U9U_RS14005 or U9U_RS16890 or U9U_RS08740 or U9U_RS14030 or U9U_RS08625 or U9U_RS14035 or U9U_RS08575
   MetaNetX MNXR19990

151. Copper export via ATPase, EC 3.6.3, 3.6.3.4
   ATP [cytosol] + Cu2+ [cytosol] + H2O [cytosol] → ADP [cytosol] + Cu2+ [extracellular space] + H+ [cytosol] + phosphate [cytosol]
   Genes: U9U_RS16890 or U9U_RS14030 or U9U_RS14005 or U9U_RS08740 or U9U_RS08625 or U9U_RS08575 or U9U_RS14035 or U9U_RS08760 or U9U_RS11780
   MetaNetX MNXR19990

152. Folate Transport by ABCa11
   ATP [cytosol] + Folate [cytosol] + H2O [cytosol] → ADP [cytosol] + Folate [extracellular space] + H+ [cytosol] + phosphate [cytosol]
   Genes: 1158549.3.126_27.peg or 1158549.3.127_27.peg or 1158549.3.128_26.peg or 1158549.3.2553_25.peg or 1158549.3.2718_25.peg

153. Folate Transport via Proton Symport
   Folate [extracellular space] + H+ [extracellular space] ⇌ Folate [cytosol] + H+ [cytosol]
   MetaNetX MNXR99612

154. magnesium transport via ABC system, EC 3.6.3.2
   ATP [cytosol] + H2O [cytosol] + magnesium [extracellular space] → ADP [cytosol] + H+ [cytosol] + magnesium [cytosol] + phosphate [cytosol]
   MetaNetX MNXR3513

155. magnesium transport in/out via permease (no H+)
   magnesium [cytosol] ⇌ magnesium [extracellular space]
   Genes: U9U_RS11165
   MetaNetX MNXR3516

156. D-ribose transport out via ABC system
   ATP [cytosol] + H2O [cytosol] + D-ribose [cytosol] → ADP [cytosol] + H+ [cytosol] + phosphate [cytosol] + D-ribose [extracellular space]
   Genes: unknown genes and U9U_RS10180 and unknown gene
   MetaNetX MNXR69860

157. D-ribose transport via ABC system, EC 3.6.3.17
   ATP [cytosol] + H2O [cytosol] + D-ribose [extracellular space] → ADP [cytosol] + H+ [cytosol] + phosphate [cytosol] + D-ribose [cytosol]
   Genes: U9U_RS10180 and unknown genes
   MetaNetX MNXR69860

Subsystem: Transport, extracellular